8-amino-7-oxononanoate biosynthesis I in an organism or community that the file does not name
Subsystem of filtered-Reactions.tbl (DriesClose/Validation-PaRMMoSaHN), a genome-scale metabolic model of an organism or community that the file does not name. It holds 32 reactions and 3 genes.

1. Butyryl-[acyl-carrier protein]:malonyl-CoA C-acyltransferase(decarboxylating, oxoacyl- and enoyl-reducing), EC 1.3.1.9
   H+ + NADH + But-2-enoyl-[acyl-carrier protein] => NAD + Butyryl-ACP  (cytosol)
   Genes: OCPOBL_12825

2. butyryl-[acyl-carrier protein]:malonyl-[acyl-carrier-protein] C-acyltransferase (decarboxylating), EC 2.3.1.179, 2.3.1.41
   H+ + Butyryl-ACP + Malonyl-acyl-carrierprotein- => CO2 + ACP + 3-Oxohexanoyl-[acp]  (cytosol)
   Genes: OCPOBL_03330 or OCPOBL_12785

3. Tetradecanoyl-[acyl-carrier protein]:malonyl-CoA C-acyltransferase(decarboxylating, oxoacyl- and enoyl-reducing), EC 1.3.1.9
   H+ + NADH + (2E)-Tetradecenoyl-[acp] => NAD + Myristoyl-ACP  (cytosol)
   Genes: OCPOBL_12825

4. Tetradecanoyl-[acyl-carrier protein]:malonyl-[acyl-carrier-protein] C-acyltransferase (decarboxylating), EC 2.3.1.179, 2.3.1.41
   H+ + Myristoyl-ACP + Malonyl-acyl-carrierprotein- => CO2 + ACP + 3-oxohexadecanoyl-acp  (cytosol)
   Genes: OCPOBL_03330 or OCPOBL_12785

5. Dodecanoyl-[acyl-carrier protein]:malonyl-CoA C-acyltransferase(decarboxylating, oxoacyl- and enoyl-reducing), EC 1.3.1.9
   H+ + NADH + (2E)-Dodecenoyl-[acp] => NAD + Dodecanoyl-ACP  (cytosol)
   Genes: OCPOBL_12825

6. dodecanoyl-[acyl-carrier-protein]:malonyl-[acyl-carrier-protein] C-acyltransferase (decarboxylating), EC 2.3.1.179, 2.3.1.41
   H+ + Dodecanoyl-ACP + Malonyl-acyl-carrierprotein- => CO2 + ACP + 3-oxotetradecanoyl-acp  (cytosol)
   Genes: OCPOBL_03330 or OCPOBL_12785

7. Octanoyl-[acyl-carrier protein]:malonyl-CoA C-acyltransferase(decarboxylating, oxoacyl- and enoyl-reducing), EC 1.3.1.9
   H+ + NADH + (2E)-Octenoyl-[acp] => NAD + Octanoyl-ACP  (cytosol)
   Genes: OCPOBL_12825

8. Octanoyl-[acyl-carrier protein]:malonyl-[acyl-carrier-protein] C-acyltransferase (decarboxylating), EC 2.3.1.179, 2.3.1.41
   H+ + Octanoyl-ACP + Malonyl-acyl-carrierprotein- => CO2 + 3-oxodecanoyl-acp + ACP  (cytosol)
   Genes: OCPOBL_03330 or OCPOBL_12785

9. Hexanoyl-[acyl-carrier protein]:malonyl-CoA C-acyltransferase(decarboxylating, oxoacyl- and enoyl-reducing), EC 1.3.1.9
   H+ + NADH + (2E)-Hexenoyl-[acp] => NAD + Hexanoyl-ACP  (cytosol)
   Genes: OCPOBL_12825

10. hexanoyl-[acyl-carrier protein]:malonyl-[acyl-carrier-protein] C-acyltransferase (decarboxylating), EC 2.3.1.179, 2.3.1.41
   H+ + Hexanoyl-ACP + Malonyl-acyl-carrierprotein- => CO2 + ACP + 3-oxooctanoyl-acp  (cytosol)
   Genes: OCPOBL_03330 or OCPOBL_12785

11. Decanoyl-[acyl-carrier protein]:malonyl-CoA C-acyltransferase(decarboxylating, oxoacyl- and enoyl-reducing), EC 1.3.1.9
   H+ + NADH + (2E)-Decenoyl-[acp] => NAD + Decanoyl-ACP  (cytosol)
   Genes: OCPOBL_12825

12. Decanoyl-[acyl-carrier protein]:malonyl-[acyl-carrier-protein] C-acyltransferase (decarboxylating), EC 2.3.1.179, 2.3.1.41
   H+ + Decanoyl-ACP + Malonyl-acyl-carrierprotein- => CO2 + ACP + 3-oxododecanoyl-acp  (cytosol)
   Genes: OCPOBL_03330 or OCPOBL_12785

13. Hexadecanoyl-[acyl-carrier protein]:malonyl-CoA C-acyltransferase(decarboxylating, oxoacyl- and enoyl-reducing), EC 1.3.1.9
   H+ + NADH + (2E)-Hexadecenoyl-[acp] => NAD + hexadecanoyl-acp  (cytosol)
   Genes: OCPOBL_12825

14. acyl-[acyl-carrier-protein]:NAD+ oxidoreductase, EC 1.3.1.9
   H+ + NADH + trans-2,3-Dehydroacyl-[acyl-carrier protein] => NAD + Acyl-[acyl-carrier protein]  (cytosol)
   Genes: OCPOBL_12825

15. rxn07579, EC 1.3.1.9
   H+ + NADH + (2E)-Octadecenoyl-[acp] => NAD + Stearoyl-[acyl-carrier protein]  (cytosol)
   Genes: OCPOBL_12825

16. 3-oxoacyl-[acyl-carrier-protein] synthase (n-C12:1), EC 2.3.1.179, 2.3.1.41
   H+ + Malonyl-acyl-carrierprotein- + cis-dec-3-enoyl-[acyl-carrier protein] => CO2 + ACP + 3-oxo-cis-dodec-5-enoyl-[acyl-carrier protein]  (cytosol)
   Genes: OCPOBL_03330

17. enoyl-[acyl-carrier-protein] reductase (NADH) (n-C12:1), EC 1.3.1.9
   H+ + NADH + trans-3-cis-5-dodecenoyl-[acyl-carrier protein] <=> NAD + cis-dodec-5-enoyl-[acyl-carrier protein]  (cytosol)
   Genes: OCPOBL_12825

18. 3-oxoacyl-[acyl-carrier-protein] synthase (n-C14:1), EC 2.3.1.179, 2.3.1.41
   H+ + Malonyl-acyl-carrierprotein- + cis-dodec-5-enoyl-[acyl-carrier protein] => CO2 + ACP + 3-oxo-cis-myristol-7-eoyl-[acyl-carrier protein]  (cytosol)
   Genes: OCPOBL_03330

19. enoyl-[acyl-carrier-protein] reductase (NADH) (n-C14:1), EC 1.3.1.9
   H+ + NADH + trans-3-cis-7-myristoleoyl-[acyl-carrier protein] <=> NAD + Tetradecenoyl-ACP  (cytosol)
   Genes: OCPOBL_12825

20. 3-oxoacyl-[acyl-carrier-protein] synthase (n-C16:1), EC 2.3.1.179, 2.3.1.41
   H+ + Malonyl-acyl-carrierprotein- + Tetradecenoyl-ACP => CO2 + ACP + 3-oxo-cis-palm-9-eoyl-[acyl-carrier protein]  (cytosol)
   Genes: OCPOBL_03330

21. trans hexadecenoyl-[acp] reductase, EC 1.3.1.9
   H+ + NADH + (2E)-Hexadecenoyl-[acp] => NAD + Palmitoyl-ACP  (cytosol)
   Genes: OCPOBL_12825

22. 3-oxoacyl-[acyl-carrier-protein] synthase (n-C18:0), EC 2.3.1.179, 2.3.1.41
   H+ + Malonyl-acyl-carrierprotein- + Palmitoyl-ACP => CO2 + ACP + 3-Oxooctadecanoyl-[acyl-carrier protein]  (cytosol)
   Genes: OCPOBL_03330

23. enoyl-[acyl-carrier-protein] reductase (NADH) (n-C16:1), EC 1.3.1.9
   H+ + NADH + trans-3-cis-9-palmitoleoyl-[acyl-carrier protein] <=> NAD + Hexadecenoyl-ACP  (cytosol)
   Genes: OCPOBL_12825

24. 3-oxoacyl-[acyl-carrier-protein] synthase (n-C18:1), EC 2.3.1.179, 2.3.1.41
   H+ + Malonyl-acyl-carrierprotein- + Hexadecenoyl-ACP => CO2 + ACP + 3-oxo-cis-vacc-11-enoyl-[acyl-carrier protein]  (cytosol)
   Genes: OCPOBL_03330

25. enoyl-[acyl-carrier-protein] reductase (NADH) (n-C18:1), EC 1.3.1.9
   H+ + NADH + trans-3-cis-11-vacceoyl-[acyl-carrier protein] <=> NAD + Octadecenoyl-ACP  (cytosol)
   Genes: OCPOBL_12825

26. b-ketoacyl synthetase (Iso-C14:0), EC 2.3.1.179, 2.3.1.41
   12 H+ + 8 NADPH + 4 Malonyl-acyl-carrierprotein- + Iso-C6:0 ACP => 4 CO2 + 4 H2O + 8 NADP + 4 ACP + Iso-C14:0 ACP  (cytosol)
   Genes: OCPOBL_03330

27. b-ketoacyl synthetase (Iso-C15:0), EC 2.3.1.179, 2.3.1.41
   12 H+ + 8 NADPH + 4 Malonyl-acyl-carrierprotein- + Iso-C7:0 ACP => 4 CO2 + 4 H2O + 8 NADP + 4 ACP + iso-C15:0 ACP  (cytosol)
   Genes: OCPOBL_03330

28. b-ketoacyl synthetase (C15:0), EC 2.3.1.179, 2.3.1.41
   15 H+ + 10 NADPH + 5 Malonyl-acyl-carrierprotein- + Fatty Acid (n-C5:0 ACP) => 5 CO2 + 5 H2O + 10 NADP + 5 ACP + pentadecanoyl-ACP (n-C15:0ACP)  (cytosol)
   Genes: OCPOBL_03330

29. b-ketoacyl synthetase (Iso-C16:0), EC 2.3.1.179, 2.3.1.41
   15 H+ + 10 NADPH + 5 Malonyl-acyl-carrierprotein- + Iso-C6:0 ACP => 5 CO2 + 5 H2O + 10 NADP + 5 ACP + Iso-C16:0 ACP  (cytosol)
   Genes: OCPOBL_03330

30. b-ketoacyl synthetase (C17:0), EC 2.3.1.179, 2.3.1.41
   18 H+ + 12 NADPH + 6 Malonyl-acyl-carrierprotein- + Fatty Acid (n-C5:0 ACP) => 6 CO2 + 6 H2O + 12 NADP + 6 ACP + heptadecanoyl-ACP (n-C17:0ACP)  (cytosol)
   Genes: OCPOBL_03330

31. MALONYL-ACPDECARBOX-RXN, EC 2.3.1.179, 2.3.1.41
   H+ + Malonyl-acyl-carrierprotein- => CO2 + Acetyl-ACP  (cytosol)
   Genes: OCPOBL_03330

32. Acyl-[acyl-carrier-protein]:malonyl-[acyl-carrier-protein] C-acyltransferase (decarboxylating), EC 2.3.1.179, 2.3.1.41
   H+ + Malonyl-acyl-carrierprotein- + Acetyl-ACP => CO2 + ACP + Acetoacetyl-ACP  (cytosol)
   Genes: OCPOBL_03330 or OCPOBL_12785

Genes: OCPOBL_12825, OCPOBL_03330, OCPOBL_12785